# Fatty acid biosynthesis - Brucella abortus bv. 9 C68
KEGG pathway babu00061
Organism: Brucella abortus bv. 9 C68 (Prokaryotes > Bacteria > Alphaproteobacteria > Brucella)
The steps and any description are KEGG's general ones. This genome's genes are matched to them by orthology.
Class: Metabolism > Lipid metabolism

## Fatty acid biosynthesis, elongation (module M00083, complete in this genome)
(1) Acetyl-[acyl-carrier protein] + Malonyl-[acyl-carrier protein] => Acetoacetyl-[acp]. Acetyl-[acyl-carrier protein] + Malonyl-[acyl-carrier protein] <=> Acetoacetyl-[acp] + CO2 + Acyl-carrier protein (R04355, EC 2.3.1.179, 2.3.1.41). Catalysed by 3-oxoacyl-[acyl-carrier-protein] synthase I: DK53_4; 3-oxoacyl-[acyl-carrier-protein] synthase II: fabF (DK53_483), DK53_849, DK53_850.
(2) Acetoacetyl-[acp] <=> (3R)-3-Hydroxybutanoyl-[acyl-carrier protein]. (3R)-3-Hydroxybutanoyl-[acyl-carrier protein] + NADP+ <=> Acetoacetyl-[acp] + NADPH + H+ (R04533, EC 1.1.1.100). Catalysed by 3-oxoacyl-[acyl-carrier protein] reductase: DK53_2784, fabG (DK53_481), DK53_3100, DK53_2451, DK53_2226.
(3) (3R)-3-Hydroxybutanoyl-[acyl-carrier protein] <=> But-2-enoyl-[acyl-carrier protein]. (3R)-3-Hydroxybutanoyl-[acyl-carrier protein] <=> But-2-enoyl-[acyl-carrier protein] + H2O (R04428, EC 4.2.1.59). Catalysed by 3-hydroxyacyl-[acyl-carrier protein] dehydratase / trans-2-decenoyl-[acyl-carrier protein] isomerase: fabA (DK53_5); 3-hydroxyacyl-[acyl-carrier-protein] dehydratase: fabZ (DK53_1140).
(4) But-2-enoyl-[acyl-carrier protein] <=> Butyryl-[acp]. Butyryl-[acp] + NAD+ <=> But-2-enoyl-[acyl-carrier protein] + NADH + H+ (R04429, EC 1.3.1.9). Catalysed by enoyl-[acyl-carrier protein] reductase I: DK53_446, DK53_3. Alternatively: Butyryl-[acp] + NADP+ <=> But-2-enoyl-[acyl-carrier protein] + NADPH + H+ (R04430, EC 1.3.1.10). Catalysed by enoyl-[acyl-carrier protein] reductase I: DK53_446, DK53_3.
(5) Butyryl-[acp] + Malonyl-[acyl-carrier protein] => 3-Oxohexanoyl-[acp]. Butyryl-[acp] + Malonyl-[acyl-carrier protein] <=> 3-Oxohexanoyl-[acp] + CO2 + Acyl-carrier protein (R04952, EC 2.3.1.179, 2.3.1.41). Catalysed by 3-oxoacyl-[acyl-carrier-protein] synthase I: DK53_4; 3-oxoacyl-[acyl-carrier-protein] synthase II: fabF, DK53_849, DK53_850.
(6) 3-Oxohexanoyl-[acp] <=> (3R)-3-Hydroxyhexanoyl-[acyl-carrier protein]. (3R)-3-Hydroxyhexanoyl-[acyl-carrier protein] + NADP+ <=> 3-Oxohexanoyl-[acp] + NADPH + H+ (R04953, EC 1.1.1.100). Catalysed by 3-oxoacyl-[acyl-carrier protein] reductase: DK53_2784, fabG, DK53_3100, DK53_2451, DK53_2226.
(7) (3R)-3-Hydroxyhexanoyl-[acyl-carrier protein] <=> trans-Hex-2-enoyl-[acp]. (3R)-3-Hydroxyhexanoyl-[acyl-carrier protein] <=> trans-Hex-2-enoyl-[acp] + H2O (R04954, EC 4.2.1.59). Catalysed by 3-hydroxyacyl-[acyl-carrier protein] dehydratase / trans-2-decenoyl-[acyl-carrier protein] isomerase: fabA; 3-hydroxyacyl-[acyl-carrier-protein] dehydratase: fabZ.
(8) trans-Hex-2-enoyl-[acp] <=> Hexanoyl-[acp]. Hexanoyl-[acp] + NAD+ <=> trans-Hex-2-enoyl-[acp] + NADH + H+ (R04955, EC 1.3.1.9). Catalysed by enoyl-[acyl-carrier protein] reductase I: DK53_446, DK53_3. Alternatively: Hexanoyl-[acp] + NADP+ <=> trans-Hex-2-enoyl-[acp] + NADPH + H+ (R04956, EC 1.3.1.10). Catalysed by enoyl-[acyl-carrier protein] reductase I: DK53_446, DK53_3.
(9) Hexanoyl-[acp] + Malonyl-[acyl-carrier protein] => 3-Oxooctanoyl-[acp]. Hexanoyl-[acp] + Malonyl-[acyl-carrier protein] <=> 3-Oxooctanoyl-[acp] + CO2 + Acyl-carrier protein (R04957, EC 2.3.1.179, 2.3.1.41). Catalysed by 3-oxoacyl-[acyl-carrier-protein] synthase I: DK53_4; 3-oxoacyl-[acyl-carrier-protein] synthase II: fabF, DK53_849, DK53_850.
(10) 3-Oxooctanoyl-[acp] <=> (3R)-3-Hydroxyoctanoyl-[acyl-carrier protein]. (3R)-3-Hydroxyoctanoyl-[acyl-carrier protein] + NADP+ <=> 3-Oxooctanoyl-[acp] + NADPH + H+ (R04536, EC 1.1.1.100). Catalysed by 3-oxoacyl-[acyl-carrier protein] reductase: DK53_2784, fabG, DK53_3100, DK53_2451, DK53_2226.
(11) (3R)-3-Hydroxyoctanoyl-[acyl-carrier protein] <=> trans-Oct-2-enoyl-[acp]. (3R)-3-Hydroxyoctanoyl-[acyl-carrier protein] <=> trans-Oct-2-enoyl-[acp] + H2O (R04537, EC 4.2.1.59). Catalysed by 3-hydroxyacyl-[acyl-carrier protein] dehydratase / trans-2-decenoyl-[acyl-carrier protein] isomerase: fabA; 3-hydroxyacyl-[acyl-carrier-protein] dehydratase: fabZ.
(12) trans-Oct-2-enoyl-[acp] <=> Octanoyl-[acp]. Octanoyl-[acp] + NAD+ <=> trans-Oct-2-enoyl-[acp] + NADH + H+ (R04958, EC 1.3.1.9). Catalysed by enoyl-[acyl-carrier protein] reductase I: DK53_446, DK53_3. Alternatively: Octanoyl-[acp] + NADP+ <=> trans-Oct-2-enoyl-[acp] + NADPH + H+ (R04959, EC 1.3.1.10). Catalysed by enoyl-[acyl-carrier protein] reductase I: DK53_446, DK53_3.
(13) Octanoyl-[acp] + Malonyl-[acyl-carrier protein] => 3-Oxodecanoyl-[acp]. Octanoyl-[acp] + Malonyl-[acyl-carrier protein] <=> 3-Oxodecanoyl-[acp] + CO2 + Acyl-carrier protein (R04960, EC 2.3.1.179, 2.3.1.41). Catalysed by 3-oxoacyl-[acyl-carrier-protein] synthase I: DK53_4; 3-oxoacyl-[acyl-carrier-protein] synthase II: fabF, DK53_849, DK53_850.
(14) 3-Oxodecanoyl-[acp] <=> (3R)-3-Hydroxydecanoyl-[acyl-carrier protein]. (3R)-3-Hydroxydecanoyl-[acyl-carrier protein] + NADP+ <=> 3-Oxodecanoyl-[acp] + NADPH (R04534, EC 1.1.1.100). Catalysed by 3-oxoacyl-[acyl-carrier protein] reductase: DK53_2784, fabG, DK53_3100, DK53_2451, DK53_2226.
(15) (3R)-3-Hydroxydecanoyl-[acyl-carrier protein] <=> trans-Dec-2-enoyl-[acp]. (3R)-3-Hydroxydecanoyl-[acyl-carrier protein] <=> trans-Dec-2-enoyl-[acp] + H2O (R04535, EC 4.2.1.59). Catalysed by 3-hydroxyacyl-[acyl-carrier protein] dehydratase / trans-2-decenoyl-[acyl-carrier protein] isomerase: fabA; 3-hydroxyacyl-[acyl-carrier-protein] dehydratase: fabZ.
(16) trans-Dec-2-enoyl-[acp] <=> Decanoyl-[acp]. Decanoyl-[acp] + NAD+ <=> trans-Dec-2-enoyl-[acp] + NADH + H+ (R04961, EC 1.3.1.9). Catalysed by enoyl-[acyl-carrier protein] reductase I: DK53_446, DK53_3. Alternatively: Decanoyl-[acp] + NADP+ <=> trans-Dec-2-enoyl-[acp] + NADPH + H+ (R04962, EC 1.3.1.10). Catalysed by enoyl-[acyl-carrier protein] reductase I: DK53_446, DK53_3.
(17) Decanoyl-[acp] + Malonyl-[acyl-carrier protein] => 3-Oxododecanoyl-[acp]. Decanoyl-[acp] + Malonyl-[acyl-carrier protein] <=> 3-Oxododecanoyl-[acp] + CO2 + Acyl-carrier protein (R04963, EC 2.3.1.179, 2.3.1.41). Catalysed by 3-oxoacyl-[acyl-carrier-protein] synthase I: DK53_4; 3-oxoacyl-[acyl-carrier-protein] synthase II: fabF, DK53_849, DK53_850.
(18) 3-Oxododecanoyl-[acp] <=> (3R)-3-Hydroxydodecanoyl-[acyl-carrier protein]. (3R)-3-Hydroxydodecanoyl-[acyl-carrier protein] + NADP+ <=> 3-Oxododecanoyl-[acp] + NADPH + H+ (R04964, EC 1.1.1.100). Catalysed by 3-oxoacyl-[acyl-carrier protein] reductase: DK53_2784, fabG, DK53_3100, DK53_2451, DK53_2226.
(19) (3R)-3-Hydroxydodecanoyl-[acyl-carrier protein] <=> trans-Dodec-2-enoyl-[acp]. (3R)-3-Hydroxydodecanoyl-[acyl-carrier protein] <=> trans-Dodec-2-enoyl-[acp] + H2O (R04965, EC 4.2.1.59). Catalysed by 3-hydroxyacyl-[acyl-carrier protein] dehydratase / trans-2-decenoyl-[acyl-carrier protein] isomerase: fabA; 3-hydroxyacyl-[acyl-carrier-protein] dehydratase: fabZ.
(20) trans-Dodec-2-enoyl-[acp] <=> Dodecanoyl-[acyl-carrier protein]. Dodecanoyl-[acyl-carrier protein] + NAD+ <=> trans-Dodec-2-enoyl-[acp] + NADH + H+ (R04724, EC 1.3.1.9). Catalysed by enoyl-[acyl-carrier protein] reductase I: DK53_446, DK53_3. Alternatively: Dodecanoyl-[acyl-carrier protein] + NADP+ <=> trans-Dodec-2-enoyl-[acp] + NADPH + H+ (R04725, EC 1.3.1.10). Catalysed by enoyl-[acyl-carrier protein] reductase I: DK53_446, DK53_3.
(21) Dodecanoyl-[acyl-carrier protein] + Malonyl-[acyl-carrier protein] => 3-Oxotetradecanoyl-[acp]. Dodecanoyl-[acyl-carrier protein] + Malonyl-[acyl-carrier protein] <=> 3-Oxotetradecanoyl-[acp] + CO2 + Acyl-carrier protein (R04726, EC 2.3.1.179, 2.3.1.41). Catalysed by 3-oxoacyl-[acyl-carrier-protein] synthase I: DK53_4; 3-oxoacyl-[acyl-carrier-protein] synthase II: fabF, DK53_849, DK53_850.
(22) 3-Oxotetradecanoyl-[acp] <=> (3R)-3-Hydroxytetradecanoyl-[acyl-carrier protein]. (3R)-3-Hydroxytetradecanoyl-[acyl-carrier protein] + NADP+ <=> 3-Oxotetradecanoyl-[acp] + NADPH + H+ (R04566, EC 1.1.1.100). Catalysed by 3-oxoacyl-[acyl-carrier protein] reductase: DK53_2784, fabG, DK53_3100, DK53_2451, DK53_2226.
(23) (3R)-3-Hydroxytetradecanoyl-[acyl-carrier protein] <=> trans-Tetradec-2-enoyl-[acp]. (3R)-3-Hydroxytetradecanoyl-[acyl-carrier protein] <=> trans-Tetradec-2-enoyl-[acp] + H2O (R04568, EC 4.2.1.59). Catalysed by 3-hydroxyacyl-[acyl-carrier protein] dehydratase / trans-2-decenoyl-[acyl-carrier protein] isomerase: fabA; 3-hydroxyacyl-[acyl-carrier-protein] dehydratase: fabZ.
(24) trans-Tetradec-2-enoyl-[acp] <=> Tetradecanoyl-[acp]. Tetradecanoyl-[acp] + NAD+ <=> trans-Tetradec-2-enoyl-[acp] + NADH + H+ (R04966, EC 1.3.1.9). Catalysed by enoyl-[acyl-carrier protein] reductase I: DK53_446, DK53_3. Alternatively: Tetradecanoyl-[acp] + NADP+ <=> trans-Tetradec-2-enoyl-[acp] + NADPH + H+ (R04967, EC 1.3.1.10). Catalysed by enoyl-[acyl-carrier protein] reductase I: DK53_446, DK53_3.
(25) Tetradecanoyl-[acp] + Malonyl-[acyl-carrier protein] => 3-Oxohexadecanoyl-[acp]. Tetradecanoyl-[acp] + Malonyl-[acyl-carrier protein] <=> 3-Oxohexadecanoyl-[acp] + CO2 + Acyl-carrier protein (R04968, EC 2.3.1.179, 2.3.1.41). Catalysed by 3-oxoacyl-[acyl-carrier-protein] synthase I: DK53_4; 3-oxoacyl-[acyl-carrier-protein] synthase II: fabF, DK53_849, DK53_850.
(26) 3-Oxohexadecanoyl-[acp] <=> (3R)-3-Hydroxypalmitoyl-[acyl-carrier protein]. (3R)-3-Hydroxypalmitoyl-[acyl-carrier protein] + NADP+ <=> 3-Oxohexadecanoyl-[acp] + NADPH + H+ (R04543, EC 1.1.1.100). Catalysed by 3-oxoacyl-[acyl-carrier protein] reductase: DK53_2784, fabG, DK53_3100, DK53_2451, DK53_2226.
(27) (3R)-3-Hydroxypalmitoyl-[acyl-carrier protein] <=> trans-Hexadec-2-enoyl-[acp]. (3R)-3-Hydroxypalmitoyl-[acyl-carrier protein] <=> trans-Hexadec-2-enoyl-[acp] + H2O (R04544, EC 4.2.1.59). Catalysed by 3-hydroxyacyl-[acyl-carrier protein] dehydratase / trans-2-decenoyl-[acyl-carrier protein] isomerase: fabA; 3-hydroxyacyl-[acyl-carrier-protein] dehydratase: fabZ.
(28) trans-Hexadec-2-enoyl-[acp] <=> Hexadecanoyl-[acp]. Hexadecanoyl-[acp] + NAD+ <=> trans-Hexadec-2-enoyl-[acp] + NADH + H+ (R04969, EC 1.3.1.9). Catalysed by enoyl-[acyl-carrier protein] reductase I: DK53_446, DK53_3. Alternatively: Hexadecanoyl-[acp] + NADP+ <=> trans-Hexadec-2-enoyl-[acp] + NADPH + H+ (R04970, EC 1.3.1.10). Catalysed by enoyl-[acyl-carrier protein] reductase I: DK53_446, DK53_3.

## Fatty acid biosynthesis, initiation (module M00082, complete in this genome)
(1) Acetyl-CoA <=> Malonyl-CoA. ATP + Acetyl-CoA + HCO3- <=> ADP + Orthophosphate + Malonyl-CoA (R00742, EC 6.4.1.2). Catalysed by acetyl-CoA carboxylase, biotin carboxylase subunit: accC (DK53_899); acetyl-CoA carboxylase carboxyl transferase subunit alpha: accA (DK53_1949); acetyl-CoA carboxylase carboxyl transferase subunit beta: accD (DK53_2023); acetyl-CoA carboxylase biotin carboxyl carrier protein: accB (DK53_900).
(2) Malonyl-CoA => Malonyl-[acyl-carrier protein]. Malonyl-CoA + Acyl-carrier protein <=> CoA + Malonyl-[acyl-carrier protein] (R01626, EC 2.3.1.39). Catalysed by [acyl-carrier-protein] S-malonyltransferase: fabD (DK53_480).
(3) From the substrate of step 1: Acetyl-CoA => Acetyl-[acyl-carrier protein]. Reaction R01624. No gene is listed for this step.
(4) Acetyl-[acyl-carrier protein] + Malonyl-[acyl-carrier protein] => Acetoacetyl-[acp]. Reaction R04355 (DK53_4, fabF, DK53_849, DK53_850), as in step 1 of module M00083.
  Alternative to steps 3-4: Acetyl-CoA + Malonyl-[acyl-carrier protein] => Acetoacetyl-[acp]. Acetyl-CoA + Malonyl-[acyl-carrier protein] <=> Acetoacetyl-[acp] + CoA + CO2 (R10707, EC 2.3.1.180). Catalysed by 3-oxoacyl-[acyl-carrier-protein] synthase III: DK53_2714, fabH (DK53_777).

## Further reactions
  Hexadecanoic acid => Palmitoyl-CoA. ATP + Hexadecanoic acid + CoA <=> AMP + Palmitoyl-CoA + Diphosphate (R01280, EC 6.2.1.3). Catalysed by long-chain-fatty-acid---CoA ligase: DK53_330.
  Acyl-[acyl-carrier protein] + Malonyl-[acyl-carrier protein] => 3-Oxoacyl-[acyl-carrier protein]. Acyl-[acyl-carrier protein] + Malonyl-[acyl-carrier protein] <=> 3-Oxoacyl-[acyl-carrier protein] + CO2 + Acyl-carrier protein (R02768, EC 2.3.1.179, 2.3.1.41). Catalysed by 3-oxoacyl-[acyl-carrier-protein] synthase I: DK53_4; 3-oxoacyl-[acyl-carrier-protein] synthase II: fabF, DK53_849, DK53_850.
  3-Oxoacyl-[acyl-carrier protein] <=> (3R)-3-Hydroxyacyl-[acyl-carrier protein]. (3R)-3-Hydroxyacyl-[acyl-carrier protein] + NADP+ <=> 3-Oxoacyl-[acyl-carrier protein] + NADPH + H+ (R02767, EC 1.1.1.100). Catalysed by 3-oxoacyl-[acyl-carrier protein] reductase: DK53_2784, fabG, DK53_3100, DK53_2451, DK53_2226.
  (3R)-3-Hydroxyacyl-[acyl-carrier protein] <=> trans-2,3-Dehydroacyl-[acyl-carrier protein]. (3R)-3-Hydroxyacyl-[acyl-carrier protein] <=> trans-2,3-Dehydroacyl-[acyl-carrier protein] + H2O (R10208, EC 4.2.1.59). Catalysed by 3-hydroxyacyl-[acyl-carrier protein] dehydratase / trans-2-decenoyl-[acyl-carrier protein] isomerase: fabA; 3-hydroxyacyl-[acyl-carrier-protein] dehydratase: fabZ.
  trans-2,3-Dehydroacyl-[acyl-carrier protein] <=> Acyl-[acyl-carrier protein]. Acyl-[acyl-carrier protein] + NAD+ <=> trans-2,3-Dehydroacyl-[acyl-carrier protein] + NADH + H+ (R01403, EC 1.3.1.9). Catalysed by enoyl-[acyl-carrier protein] reductase I: DK53_446, DK53_3.
  trans-2,3-Dehydroacyl-[acyl-carrier protein] <=> Acyl-[acyl-carrier protein]. Acyl-[acyl-carrier protein] + NADP+ <=> trans-2,3-Dehydroacyl-[acyl-carrier protein] + NADPH + H+ (R01404, EC 1.3.1.10). Catalysed by enoyl-[acyl-carrier protein] reductase I: DK53_446, DK53_3.
  Hexadecanoyl-[acp] + Malonyl-[acyl-carrier protein] => 3-Oxostearoyl-[acp]. Hexadecanoyl-[acp] + Malonyl-[acyl-carrier protein] <=> 3-Oxostearoyl-[acp] + Acyl-carrier protein + CO2 (R07762, EC 2.3.1.179, 2.3.1.41). Catalysed by 3-oxoacyl-[acyl-carrier-protein] synthase I: DK53_4; 3-oxoacyl-[acyl-carrier-protein] synthase II: fabF, DK53_849, DK53_850.
  3-Oxostearoyl-[acp] <=> (3R)-3-Hydroxyoctadecanoyl-[acyl-carrier protein]. 3-Oxostearoyl-[acp] + NADPH + H+ <=> (3R)-3-Hydroxyoctadecanoyl-[acyl-carrier protein] + NADP+ (R07763, EC 1.1.1.100). Catalysed by 3-oxoacyl-[acyl-carrier protein] reductase: DK53_2784, fabG, DK53_3100, DK53_2451, DK53_2226.
  (3R)-3-Hydroxyoctadecanoyl-[acyl-carrier protein] <=> (2E)-Octadecenoyl-[acp]. (3R)-3-Hydroxyoctadecanoyl-[acyl-carrier protein] <=> (2E)-Octadecenoyl-[acp] + H2O (R07764, EC 2.3.1.-, 4.2.1.-). Catalysed by 3-hydroxyacyl-[acyl-carrier-protein] dehydratase: fabZ.
  (2E)-Octadecenoyl-[acp] <=> Octadecanoyl-[acyl-carrier protein]. (2E)-Octadecenoyl-[acp] + NADH + H+ <=> Octadecanoyl-[acyl-carrier protein] + NAD+ (R07765, EC 1.3.1.9). Catalysed by enoyl-[acyl-carrier protein] reductase I: DK53_446, DK53_3.
  trans-Dec-2-enoyl-[acp] <=> cis-Dec-3-enoyl-[acp] (R07639, EC 5.3.3.14). Catalysed by 3-hydroxyacyl-[acyl-carrier protein] dehydratase / trans-2-decenoyl-[acyl-carrier protein] isomerase: fabA.
  Long-chain fatty acid => Long-chain acyl-CoA. ATP + Long-chain fatty acid + CoA <=> AMP + Diphosphate + Long-chain acyl-CoA (R00390, EC 6.2.1.3). Catalysed by long-chain-fatty-acid---CoA ligase: DK53_330.

## Compounds on the reference map, across all species
Acetyl-CoA; Malonyl-CoA; Palmitoyl-CoA; Acyl-[acyl-carrier protein]; Acyl-carrier protein; Hexadecanoic acid; Malonate; Long-chain fatty acid; 3-Oxoacyl-[acyl-carrier protein]; trans-2,3-Dehydroacyl-[acyl-carrier protein]; (9Z)-Octadecenoic acid; Oleoyl-[acyl-carrier protein]; Malonyl-[acyl-carrier protein]; (3R)-3-Hydroxyacyl-[acyl-carrier protein]; Octadecanoic acid; Decanoic acid; Dodecanoic acid; Long-chain acyl-CoA; Acetyl-[acyl-carrier protein]; Octadecanoyl-[acyl-carrier protein]; cis-Dec-3-enoyl-[acp]; But-2-enoyl-[acyl-carrier protein]; (3R)-3-Hydroxybutanoyl-[acyl-carrier protein]; (3R)-3-Hydroxydecanoyl-[acyl-carrier protein]; (3R)-3-Hydroxyoctanoyl-[acyl-carrier protein]; (3R)-3-Hydroxypalmitoyl-[acyl-carrier protein]; (3R)-3-Hydroxytetradecanoyl-[acyl-carrier protein]; Dodecanoyl-[acyl-carrier protein]; Acetoacetyl-[acp]; Butyryl-[acp]; 3-Oxohexanoyl-[acp]; (3R)-3-Hydroxyhexanoyl-[acyl-carrier protein]; trans-Hex-2-enoyl-[acp]; Hexanoyl-[acp]; 3-Oxooctanoyl-[acp]; trans-Oct-2-enoyl-[acp]; Octanoyl-[acp]; 3-Oxodecanoyl-[acp]; trans-Dec-2-enoyl-[acp]; Decanoyl-[acp]; 3-Oxododecanoyl-[acp]; (3R)-3-Hydroxydodecanoyl-[acyl-carrier protein]; trans-Dodec-2-enoyl-[acp]; 3-Oxotetradecanoyl-[acp]; trans-Tetradec-2-enoyl-[acp]; Tetradecanoyl-[acp]; 3-Oxohexadecanoyl-[acp]; trans-Hexadec-2-enoyl-[acp]; Hexadecanoyl-[acp]; Octanoic acid; Tetradecanoic acid; (9Z)-Hexadecenoic acid; 3-Oxostearoyl-[acp]; (3R)-3-Hydroxyoctadecanoyl-[acyl-carrier protein]; (2E)-Octadecenoyl-[acp]; Hexadecenoyl-[acyl-carrier protein]; Long-chain acyl-[acyl-carrier protein]; n-7 Unsaturated acyl-[acyl-carrier protein]

## Modules complete in this genome
  beta-Oxidation, acyl-CoA synthesis (M00086)
  Fatty acid biosynthesis, initiation (M00082)
  Fatty acid biosynthesis, elongation (M00083)

## Related pathways
  Citrate cycle (TCA cycle); Fatty acid degradation; beta-Alanine metabolism; Glycerolipid metabolism; Glycerophospholipid metabolism; Pyruvate metabolism; Lipoic acid metabolism
